One subsystem of Path2Models BMID000000141327, a genome-scale metabolic model of Enterobacter aerogenes (strain ATCC 13048 / DSM 30053 / JCM 1235 / KCTC 2190 / NBRC 13534 / NCIMB 10102 / NCTC 10006): 12 reactions and 19 genes.
The model assigns no subsystems; reactions are grouped by the KEGG pathway of their KEGG reaction, so a group may be only a fragment of its pathway. Arrows are two-way because the pipeline did not curate directions.

1. 5,6-Dihydrouracil amidohydrolase, EC 3.5.2.2
   H2O + 5,6-dihydrouracil <-> H(+) + N-carbamoyl-beta-alaninate  (intracellular)
   Genes: EAE_17685

2. 4-aminobutanal:NAD+ 1-oxidoreductase, EC 1.2.1.-, 1.2.1.19, 1.2.1.3
   H2O + 4-ammoniobutanal + NAD(+) <-> 2 H(+) + NADH(2-) + 4-aminobutanoate  (intracellular)
   Genes: EAE_20130 or EAE_01340 or MetaCyc_GHNA_4092_MONOMER

3. 3-Oxopropanoate:NAD+ oxidoreductase (decarboxylating, CoA-acetylating), EC 1.2.1.-, 1.2.1.18, 1.2.1.27
   CoA + 3-oxopropanoate + NAD(+) <-> NADH(2-) + CO(2) + acetyl-CoA(4-)  (intracellular)
   Genes: EAE_09795 or MetaCyc_GHNA_1999_MONOMER

4. 3-Oxopropanoate:NADP+ oxidoreductase (decarboxylating, CoA-acetylating), EC 1.2.1.-, 1.2.1.18
   CO(2) + acetyl-CoA(4-) + NADPH <-> CoA + 3-oxopropanoate + NADP(+)  (intracellular)
   Genes: EAE_09795

5. beta-alanine:2-oxoglutarate aminotransferase, EC 2.6.1.19, 2.6.1.55
   3-oxopropanoate + L-glutamate <-> beta-alanine zwitterion + 2-oxoglutarate  (intracellular)
   Genes: EAE_12070 or EAE_15910 or MetaCyc_GHNA_2465_MONOMER or MetaCyc_GHNA_3245_MONOMER

6. (R)-Pantoate:beta-alanine ligase (AMP-forming), EC 6.3.2.1
   H(+) + diphosphate(3-) + AMP + (R)-pantothenate <-> beta-alanine zwitterion + ATP + (R)-pantoate  (intracellular)
   Genes: EAE_11490 or MetaCyc_GHNA_2342_MONOMER

7. L-aspartate 1-carboxy-lyase (beta-alanine-forming), EC 4.1.1.11, 4.1.1.15
   H(+) + L-aspartate(1-) <-> CO(2) + beta-alanine zwitterion  (intracellular)
   Genes: EAE_11485 or MetaCyc_GHNA_2341_MONOMER

8. 3-aminopropanal:NAD+ oxidoreductase, EC 1.2.1.-, 1.2.1.19, 1.2.1.3, 1.2.1.5, 1.2.1.8
   H2O + 3-ammoniopropanal + NAD(+) <-> 2 H(+) + NADH(2-) + beta-alanine zwitterion  (intracellular)
   Genes: EAE_01340

9. L-Alanine:3-oxopropanoate aminotransferase, EC 2.6.1.18
   3-oxopropanoate + L-alanine zwitterion <-> beta-alanine zwitterion + pyruvate  (intracellular)
   Genes: EAE_12070 or EAE_15910

10. S-adenosylmethioninamine:spermidine 3-aminopropyltransferase, EC 2.5.1.16, 2.5.1.22
   H(+) + 5'-S-methyl-5'-thioadenosine + spermine(4+) <-> spermidine(3+) + S-adenosylmethioninaminium  (intracellular)
   Genes: EAE_11425

11. 3-Hydroxypropionyl-CoA hydro-lyase, EC 4.2.1.116, 4.2.1.17
   H2O + acryloyl-CoA(4-) <-> 3-hydroxypropanoyl-CoA(4-)  (intracellular)
   Genes: EAE_08050 or EAE_20490 or EAE_24665

12. primary-amine oxidase, EC 1.4.3.21, 1.4.3.22, 1.4.3.6
   H2O + propane-1,3-diamine + dioxygen <-> NH4(+) + hydrogen peroxide + 3-ammoniopropanal  (intracellular)
   Genes: EAE_20530

Subsystem: beta-Alanine metabolism